One subsystem of alpha_day_rs (Subasree514/Flux_Simulations), a genome-scale metabolic model of an organism or community that the file does not name: 4 reactions.

1. SAICARSYN-RXN:Phosphoribosylaminoimidazole-succinocarboxamide synthetase, EC 6.3.2.6
   ATP + L-ASPARTATE + PHOSPHORIBOSYL-CARBOXY-AMINOIMIDAZOLE => ADP + H+ + P-RIBOSYL-4-SUCCCARB-AMINOIMIDAZOLE + Pi  (plastid)

2. AICARSYN-RXN:Adenylosuccinate lyase, EC 4.3.2.2
   P-RIBOSYL-4-SUCCCARB-AMINOIMIDAZOLE => AICAR + Fumarate  (plastid)

3. AICARTRANSFORM-RXN:Phosphoribosylaminoimidazolecarboxamide formyltransferase, EC 2.1.2.3
   10-FORMYL-THF + AICAR => PHOSPHORIBOSYL-FORMAMIDO-CARBOXAMIDE + Tetrahydrofolate  (plastid)

4. IMPCYCLOHYDROLASE-RXN:NIL, EC 3.5.4.10
   PHOSPHORIBOSYL-FORMAMIDO-CARBOXAMIDE => IMP + H2O  (plastid)

Subsystem: inosine-5'-phosphate biosynthesis II